One subsystem of Path2Models BMID000000140341, a genome-scale metabolic model of Yersinia pestis biovar Microtus str. 91001: 26 reactions and 28 genes.
The model assigns no subsystems; reactions are grouped by the KEGG pathway of their KEGG reaction, so a group may be only a fragment of its pathway. Arrows are two-way because the pipeline did not curate directions.

- D-xylulose 5-phosphate(2-) <=> D-ribulose 5-phosphate(2-) in the intracellular. D-Ribulose-5-phosphate 3-epimerase (EC 5.1.3.1), encoded by YP_0157.
- H(+) + D-ribulose 5-phosphate(2-) + ADP <=> ATP + D-Ribulose in the intracellular. ATP:D-ribulose 5-phosphotransferase (EC 2.7.1.16, 2.7.1.47), encoded by YP_2050.
- H(+) + 3-dehydro-L-gulonate 6-phosphate + ADP <=> ATP + 3-dehydro-L-gulonate in the intracellular. ATP:3-dehydro-L-gulonate 6-phosphotransferase (EC 2.7.1.53), encoded by YP_0353.
- L-arabinopyranose <=> L-Ribulose in the intracellular. L-Arabinose aldose-ketose-isomerase (EC 5.3.1.4), encoded by YP_2049.
- H(+) + ADP + L-ribulose 5-phosphate(2-) <=> L-Ribulose + ATP in the intracellular. ATP:L-ribulose 5-phosphotransferase (EC 2.7.1.16), encoded by YP_2050.
- D-xylulose 5-phosphate(2-) <=> L-ribulose 5-phosphate(2-) in the intracellular. L-ribulose-5-phosphate 4-epimerase (EC 5.1.3.4), encoded by YP_0360 or YP_2029.
- L-xylulose 5-phosphate(2-) <=> L-ribulose 5-phosphate(2-) in the intracellular. L-ribulose-5-phosphate 3-epimerase (EC 5.-.-.-, 5.1.3.1, 5.1.3.22), encoded by YP_0354.
- H(+) + D-xylulose 5-phosphate(2-) + ADP <=> ATP + D-Xylulose in the intracellular. ATP:D-xylulose 5-phosphotransferase (EC 2.7.1.17), encoded by YP_1300 or YP_3401.
- H(+) + NADH(2-) + D-Xylulose <=> D-arabinitol + NAD(+) in the intracellular. D-arabinitol:NAD 4-oxidoreductase (EC 1.1.1.11), encoded by YP_2112.
- H2O + UDP-D-glucose(2-) + 2 NAD(+) <=> 3 H(+) + 2 NADH(2-) + UDP-alpha-D-glucuronate(3-) in the intracellular. UDP-glucose:NAD+ 6-oxidoreductase (EC 1.1.1.22), encoded by YP_1973.
- H(+) + NADH(2-) + D-fructuronate <=> D-mannonate + NAD(+) in the intracellular. D-Mannonate:NAD+ 5-oxidoreductase (EC 1.1.1.57), encoded by YP_1309.
- H2O + 2-dehydro-3-deoxy-D-gluconate <=> D-mannonate in the intracellular. D-mannonate hydro-lyase (EC 4.2.1.8), encoded by YP_1308.
- H(+) + NADH(2-) + D-Tagaturonate <=> D-altronate + NAD(+) in the intracellular. D-Altronate:NAD+ 3-oxidoreductase (EC 1.1.1.57, 1.1.1.58), encoded by YP_2900.
- H2O + 2-dehydro-3-deoxy-D-gluconate <=> D-altronate in the intracellular. D-altronate hydro-lyase (2-dehydro-3-deoxy-D-gluconate-forming) (EC 4.2.1.7), encoded by YP_2901.
- H(+) + NADH(2-) + 3-deoxy-D-glycero-hexo-2,5-diulosonate <=> 2-dehydro-3-deoxy-D-gluconate + NAD(+) in the intracellular. 2-Dehydro-3-deoxy-D-gluconate:NAD+ 5-oxidoreductase (EC 1.1.1.125, 1.1.1.127), encoded by YP_1749 or YP_3535.
- D-xylose <=> D-Xylulose in the intracellular. D-xylose aldose-ketose-isomerase (EC 5.3.1.5), encoded by YP_3400.
- H(+) + L-xylulose 5-phosphate(2-) + ADP <=> ATP + L-Xylulose in the intracellular. ATP:L-xylulose 5-phosphotransferase (EC 2.7.1.53), encoded by YP_0353.
- ATP + L-Xylulose <=> ADP + L-Xylulose 1-phosphate in the intracellular. ATP:L-xylulose 1-phosphotransferase (EC 2.7.1.5), encoded by YP_0485.
- H(+) + glycolaldehyde + glycerone phosphate <=> L-Xylulose 1-phosphate in the intracellular. L-xylulose 1-phosphate glycolaldehyde-lyase (glycerone-phosphate-forming) (EC 4.1.2.19), encoded by YP_0483.
- H(+) + diphosphate(3-) + UDP-D-glucose(2-) <=> H(+) + UTP (3-) + alpha-D-glucose 1-phosphate(2-) in the intracellular. UTP:alpha-D-glucose-1-phosphate uridylyltransferase (EC 2.7.7.9), encoded by YP_1428 or YP_1429.
- D-glucopyranuronate <=> D-fructuronate in the intracellular. D-glucuronate aldose-ketose-isomerase (EC 5.3.1.12), encoded by YP_2899.
- D-Tagaturonate <=> alpha-D-galacturonate in the intracellular. D-Galacturonate aldose-ketose-isomerase (EC 5.3.1.12), encoded by YP_2899.
- H2O + a pectin <=> methanol + Pectate in the intracellular. Pectin pectylhydrolase (EC 3.1.1.11), encoded by YP_3757.
- 4-(4-deoxy-alpha-D-gluc-4-enuronosyl)-D-galacturonate + Pectate <=> Pectate in the intracellular. (1->4)-alpha-D-galacturonan reducing-end-disaccharide-lyase (EC 4.2.2.2, 4.2.2.9), encoded by YP_3357 or YP_1748.
- 2 5-dehydro-4-deoxy-D-glucuronate <=> 4-(4-deoxy-alpha-D-gluc-4-enuronosyl)-D-galacturonate in the intracellular. 4-(4-deoxy-alpha-D-galact-4-enuronosyl)-D-galacturonate lyase (EC 4.2.2.6), encoded by YP_1738.
- 5-dehydro-4-deoxy-D-glucuronate <=> 3-deoxy-D-glycero-hexo-2,5-diulosonate in the intracellular. 5-Dehydro-4-deoxy-D-glucuronate ketol-isomerase (EC 5.3.1.17), encoded by YP_1750.

Subsystem: Pentose and glucuronate interconversions